GCF_964240515.1 (pascalaldo/bigg_models_data): Nucleotides
Organism: an organism or community that the file does not name
3 reactions and 2 genes.
The model file names no subsystems; reactions are grouped by the subsystem or pathway that their identifiers have in BiGG, VMH, KEGG or MetaCyc, so a group may be only a fragment of its pathway.

1. Adenylate kinase (d form)
   DAMP + DATP ⇌ 2 DADP  (cytosol)
   Genes: CLOINNGCF_964240515_03070

2. ADPglucose diphosphatase, EC 3.6.1.13, 3.6.1.21, 3.6.1.9
   ADPglucose + H2O → AMP + D-Glucose 1-phosphate + 2 H+  (cytosol)

3. Nucleoside-diphosphate kinase (ATP dIDP), EC 2.7.4.6
   ATP + DIDP; 2'-deoxyinosine-5'-diphosphate(3-) ⇌ ADP + DITP(4-)  (cytosol)
   Genes: CLOINNGCF_964240515_08825

Genes: CLOINNGCF_964240515_03070, CLOINNGCF_964240515_08825